One subsystem of model_spneumoniaeR6 (BioSystemsUM/biomeneco), a genome-scale metabolic model of an organism or community that the file does not name: 9 reactions and 7 genes.

1. ATP+NAD+=>ADP+NADP+, EC 2.7.1.23
   ATP + NAD+ => NADP+ + ADP  (inlasmic)
   Genes: ppnK [spr1005]

2. ATP+NicotinamideD-ribonucleotide+H+=>Diphosphate+NAD+, EC 2.7.7.1, 2.7.7.18
   Nicotinamide D-ribonucleotide + H+ + ATP => Diphosphate + NAD+  (inlasmic)
   Genes: nadD [spr1592]

3. NicotinamideD-ribonucleotide+H2O+H+<=>Nicotinamide-beta-riboside+Orthophosphate, EC 3.1.3.5
   H2O + Nicotinamide D-ribonucleotide + H+ <=> Nicotinamide-beta-riboside + Orthophosphate  (inlasmic)
   Genes: spr1057

4. Nicotinamide-beta-riboside+Orthophosphate<=>Nicotinamide+alpha-D-Ribose1-phosphate+H+, EC 2.4.2.1
   Nicotinamide-beta-riboside + Orthophosphate <=> H+ + alpha-D-Ribose 1-phosphate + Nicotinamide  (inlasmic)
   Genes: pnp [spr0734] or deoD [spr0738]

5. NicotinateD-ribonucleoside+Orthophosphate<=>Nicotinate+alpha-D-Ribose1-phosphate+H+, EC 2.4.2.1
   Nicotinate D-ribonucleoside + Orthophosphate <=> Nicotinate + H+ + alpha-D-Ribose 1-phosphate  (inlasmic)
   Genes: pnp [spr0734] or deoD [spr0738]

6. Nicotinate+5-Phospho-alpha-D-ribose1-diphosphate+H+=>NicotinateD-ribonucleotide+Diphosphate, EC 2.4.2.11
   5-Phospho-alpha-D-ribose 1-diphosphate + Nicotinate + H+ => Nicotinate D-ribonucleotide + Diphosphate  (inlasmic)
   Genes: spr1277

7. ATP+NicotinateD-ribonucleotide=>Diphosphate+Deamino-NAD+, EC 2.7.7.1, 2.7.7.18
   ATP + Nicotinate D-ribonucleotide => Deamino-NAD+ + Diphosphate  (inlasmic)
   Genes: nadD [spr1592]

8. ATP+Deamino-NAD++NH3=>AMP+Diphosphate+NAD+, EC 6.3.1.5, 6.3.5.1
   NH3 + Deamino-NAD+ + ATP => AMP + Diphosphate + NAD+  (inlasmic)
   Genes: nadE [spr1276]

9. NicotinateD-ribonucleotide+H2O=>NicotinateD-ribonucleoside+Orthophosphate, EC 3.1.3.5
   H2O + Nicotinate D-ribonucleotide => Nicotinate D-ribonucleoside + Orthophosphate  (inlasmic)
   Genes: spr1057

Genes: pnp, deoD, ppnK, nadE, spr1277, nadD, spr1057

Subsystem: Nicotinate and nicotinamide metabolism